One subsystem of filtered-Reactions.tbl (DriesClose/Validation-PaRMMoSaHN), a genome-scale metabolic model of an organism or community that the file does not name: 42 reactions and 13 genes.

1. 2-phospho-D-glycerate hydro-lyase (phosphoenolpyruvate-forming), EC 4.2.1.11
   2-Phospho-D-glycerate ⇌ H2O + Phosphoenolpyruvate  (cytosol)
   Genes: MAHDIM_02005 or MAHDIM_03710
   KEGG R00658; MetaNetX MNXR97932

2. ATP:pyruvate 2-O-phosphotransferase, EC 2.7.1.40
   H+ + ADP + Phosphoenolpyruvate → Pyruvate + ATP  (cytosol)
   Genes: MAHDIM_07585
   KEGG R00200; MetaNetX MNXR103371

3. GTP:pyruvate 2-O-phosphotransferase, EC 2.7.1.40
   H+ + Phosphoenolpyruvate + GDP → Pyruvate + GTP  (cytosol)
   Genes: MAHDIM_07585
   KEGG R00430; MetaNetX MNXR100460

4. CTP:pyruvate 2-O-phosphotransferase, EC 2.7.1.40
   H+ + Phosphoenolpyruvate + CDP → Pyruvate + CTP  (cytosol)
   Genes: MAHDIM_07585
   KEGG R00572; MetaNetX MNXR103373

5. CTP:D-fructose-6-phosphate 1-phosphotransferase, EC 2.7.1.11
   CTP + D-fructose-6-phosphate → H+ + CDP + D-fructose-1,6-bisphosphate  (cytosol)
   Genes: MAHDIM_07590
   KEGG R00767; MetaNetX MNXR106674

6. D-Fructose-1,6-bisphosphate 1-phosphohydrolase, EC 3.1.3.11
   H2O + D-fructose-1,6-bisphosphate → Phosphate + D-fructose-6-phosphate  (cytosol)
   Genes: MAHDIM_01905
   KEGG R00762; MetaNetX MNXR106670

7. ATP:D-fructose-6-phosphate 1-phosphotransferase, EC 2.7.1.11
   ATP + D-fructose-6-phosphate → H+ + ADP + D-fructose-1,6-bisphosphate  (cytosol)
   Genes: MAHDIM_07590
   KEGG R00756; MetaNetX MNXR106666

8. D-fructose-1,6-bisphosphate D-glyceraldehyde-3-phosphate-lyase (glycerone-phosphate-forming), EC 4.1.2.13, 4.1.2.7
   D-fructose-1,6-bisphosphate ⇌ Glycerone-phosphate + Glyceraldehyde3-phosphate  (cytosol)
   Genes: MAHDIM_11065
   KEGG R01068; MetaNetX MNXR99459

9. D-glyceraldehyde-3-phosphate aldose-ketose-isomerase, EC 5.3.1.1
   Glyceraldehyde3-phosphate ⇌ Glycerone-phosphate  (cytosol)
   Genes: MAHDIM_06465
   KEGG R01015; MetaNetX MNXR104918

10. Sedoheptulose 1,7-bisphosphate D-glyceraldehyde-3-phosphate-lyase, EC 4.1.2.13, 4.1.2.7
   Sedoheptulose 1,7-bisphosphate ⇌ Glycerone-phosphate + D-Erythrose4-phosphate  (cytosol)
   Genes: MAHDIM_11065
   KEGG R01829; MetaNetX MNXR99461

11. D-Fructose 1-phosphate D-glyceraldehyde-3-phosphate-lyase, EC 4.1.2.13, 4.1.2.7
   D-fructose-1-phosphate ⇌ Glycerone-phosphate + D-Glyceraldehyde  (cytosol)
   Genes: MAHDIM_11065
   KEGG R02568; MetaNetX MNXR99460

12. beta-D-fructose-1,6-bisphosphate D-glyceraldehyde-3-phosphate-lyase (glycerone-phosphate-forming), EC 4.1.2.13, 4.1.2.7
   1,6-di-O-phosphonato-beta-D-fructofuranose ⇌ Glycerone-phosphate + Glyceraldehyde3-phosphate  (cytosol)
   Genes: MAHDIM_11065

13. D-Glyceraldehyde-3-phosphate:NAD+ oxidoreductase(phosphorylating), EC 1.2.1.12
   Phosphate + NAD + Glyceraldehyde3-phosphate ⇌ H+ + NADH + 1,3-Bisphospho-D-glycerate  (cytosol)
   Genes: MAHDIM_03160 or MAHDIM_12715
   KEGG R01061; MetaNetX MNXR100040

14. ATP:3-phospho-D-glycerate 1-phosphotransferase, EC 2.7.2.3
   ATP + 3-Phosphoglycerate ⇌ ADP + 1,3-Bisphospho-D-glycerate  (cytosol)
   Genes: MAHDIM_01840
   KEGG R01512; MetaNetX MNXR102538

15. UTP:D-fructose-6-phosphate 1-phosphotransferase, EC 2.7.1.11
   UTP + D-fructose-6-phosphate → H+ + UDP + D-fructose-1,6-bisphosphate  (cytosol)
   Genes: MAHDIM_07590
   KEGG R00769; MetaNetX MNXR106676

16. ITP:D-fructose-6-phosphate 1-phosphotransferase, EC 2.7.1.11
   ITP + D-fructose-6-phosphate → H+ + IDP + D-fructose-1,6-bisphosphate  (cytosol)
   Genes: MAHDIM_07590
   KEGG R00770; MetaNetX MNXR106677

17. ITP:pyruvate 2-O-phosphotransferase, EC 2.7.1.40
   H+ + Phosphoenolpyruvate + IDP → Pyruvate + ITP  (cytosol)
   Genes: MAHDIM_07585
   KEGG R00724; MetaNetX MNXR103374

18. ITP:Sedoheptulose 7-phosphate 1-phosphotransferase, EC 2.7.1.11
   ITP + Sedoheptulose7-phosphate → H+ + IDP + Sedoheptulose 1,7-bisphosphate  (cytosol)
   Genes: MAHDIM_07590

19. ITP:D-Tagatose 6-phosphate 1-phosphotransferase, EC 2.7.1.11
   ITP + D-Tagatose 6-phosphate → H+ + IDP + D-Tagatose 1,6-biphosphate  (cytosol)
   Genes: MAHDIM_07590
   KEGG R03239; MetaNetX MNXR108041

20. ITP:D-fructose-6-phosphate 1-phosphotransferase, EC 2.7.1.11
   ITP + 6-O-phosphonato-beta-D-fructofuranose → H+ + IDP + 1,6-di-O-phosphonato-beta-D-fructofuranose  (cytosol)
   Genes: MAHDIM_07590

21. beta-D-Fructose 1,6-bisphosphate 1-phosphohydrolase, EC 3.1.3.11
   H2O + 1,6-di-O-phosphonato-beta-D-fructofuranose → Phosphate + 6-O-phosphonato-beta-D-fructofuranose  (cytosol)
   Genes: MAHDIM_01905

22. CTP:D-fructose-6-phosphate 1-phosphotransferase, EC 2.7.1.11
   CTP + 6-O-phosphonato-beta-D-fructofuranose → H+ + CDP + 1,6-di-O-phosphonato-beta-D-fructofuranose  (cytosol)
   Genes: MAHDIM_07590

23. Fructose-bisphosphatase, EC 3.1.3.11
   H2O + 1,6-di-O-phosphonato-beta-D-fructofuranose → Phosphate + D-fructose-6-phosphate  (cytosol)
   Genes: MAHDIM_01905

24. D-glucose-6-phosphate aldose-ketose-isomerase, EC 5.3.1.9
   D-glucose-6-phosphate ⇌ D-fructose-6-phosphate  (cytosol)
   Genes: MAHDIM_12300
   KEGG R00771; MetaNetX MNXR106678

25. beta-D-Glucose 6-phosphate ketol-isomerase, EC 5.3.1.9
   beta-D-Glucose 6-phosphate ⇌ D-fructose-6-phosphate  (cytosol)
   Genes: MAHDIM_12300

26. UTP:D-fructose-6-phosphate 1-phosphotransferase, EC 2.7.1.11
   UTP + 6-O-phosphonato-beta-D-fructofuranose → H+ + UDP + 1,6-di-O-phosphonato-beta-D-fructofuranose  (cytosol)
   Genes: MAHDIM_07590

27. alpha-D-Glucose 6-phosphate ketol-isomerase, EC 5.3.1.9
   6-O-phosphonato-alpha-D-glucopyranose ⇌ 6-O-phosphonato-beta-D-fructofuranose  (cytosol)
   Genes: MAHDIM_12300

28. ATP:D-fructose-6-phosphate 1-phosphotransferase, EC 2.7.1.11
   ATP + 6-O-phosphonato-beta-D-fructofuranose → H+ + ADP + 1,6-di-O-phosphonato-beta-D-fructofuranose  (cytosol)
   Genes: MAHDIM_07590

29. CTP:Sedoheptulose 7-phosphate 1-phosphotransferase, EC 2.7.1.11
   CTP + Sedoheptulose7-phosphate → H+ + CDP + Sedoheptulose 1,7-bisphosphate  (cytosol)
   Genes: MAHDIM_07590

30. CTP:D-Tagatose 6-phosphate 1-phosphotransferase, EC 2.7.1.11
   CTP + D-Tagatose 6-phosphate → H+ + CDP + D-Tagatose 1,6-biphosphate  (cytosol)
   Genes: MAHDIM_07590
   KEGG R03237; MetaNetX MNXR108039

31. UTP:pyruvate 2-O-phosphotransferase, EC 2.7.1.40
   H+ + UDP + Phosphoenolpyruvate → Pyruvate + UTP  (cytosol)
   Genes: MAHDIM_07585
   KEGG R00659; MetaNetX MNXR103372

32. UTP:Sedoheptulose 7-phosphate 1-phosphotransferase, EC 2.7.1.11
   UTP + Sedoheptulose7-phosphate → H+ + UDP + Sedoheptulose 1,7-bisphosphate  (cytosol)
   Genes: MAHDIM_07590

33. UTP:D-Tagatose 6-phosphate 1-phosphotransferase, EC 2.7.1.11
   UTP + D-Tagatose 6-phosphate → H+ + UDP + D-Tagatose 1,6-biphosphate  (cytosol)
   Genes: MAHDIM_07590
   KEGG R03238; MetaNetX MNXR108040

34. dATP:pyruvate 2-O-phosphotransferase, EC 2.7.1.40
   H+ + Phosphoenolpyruvate + dADP → Pyruvate + dATP  (cytosol)
   Genes: MAHDIM_07585
   KEGG R01138; MetaNetX MNXR97145

35. dGTP:pyruvate 2-O-phosphotransferase, EC 2.7.1.40
   H+ + Phosphoenolpyruvate + dGDP → Pyruvate + dGTP  (cytosol)
   Genes: MAHDIM_07585
   KEGG R01858; MetaNetX MNXR95613

36. NTP:pyruvate O2-phosphotransferase, EC 2.7.1.40
   H+ + Phosphoenolpyruvate + NDP → Pyruvate + NTP  (cytosol)
   Genes: MAHDIM_07585
   KEGG R02320; MetaNetX MNXR107441

37. 2,3-bisphospho-D-glycerate 2-phosphohydrolase, EC 5.4.2.11, 3.1.3.13
   H2O + DPG → Phosphate + 2 H+ + 3-Phosphoglycerate  (cytosol)
   Genes: MAHDIM_02330

38. 2-Phospho-D-glycerate 2,3-phosphomutase, EC 5.4.2.11, 3.1.3.13
   2-Phospho-D-glycerate ⇌ 3-Phosphoglycerate  (cytosol)
   Genes: MAHDIM_02330
   KEGG R01518; MetaNetX MNXR102547

39. ATP:Sedoheptulose 7-phosphate 1-phosphotransferase, EC 2.7.1.11
   ATP + Sedoheptulose7-phosphate → H+ + ADP + Sedoheptulose 1,7-bisphosphate  (cytosol)
   Genes: MAHDIM_07590
   KEGG R01843; MetaNetX MNXR102510

40. alpha-D-Glucose 6-phosphate ketol-isomerase, EC 5.3.1.9
   D-glucose-6-phosphate ⇌ beta-D-Glucose 6-phosphate  (cytosol)
   Genes: MAHDIM_12300

41. ATP:D-tagatose-6-phosphate 1-phosphotransferase, EC 2.7.1.11
   ATP + D-Tagatose 6-phosphate → H+ + ADP + D-Tagatose 1,6-biphosphate  (cytosol)
   Genes: MAHDIM_05885 or MAHDIM_07590
   KEGG R03236; MetaNetX MNXR102509

42. 3-Phospho-D-erythronate hydro-lyase, EC 4.2.1.11
   3-Phospho-D-erythronate ⇌ H2O + Phosphoenol-4-deoxy-3-tetrulosonate  (cytosol)
   Genes: MAHDIM_02005 or MAHDIM_03710
   KEGG R04206; MetaNetX MNXR108733

Subsystem: glycolysis I (from glucose 6-phosphate)